Peptidoglycan biosynthesis - Lentilactobacillus buchneri NRRL B-30929
KEGG pathway lbh00550
Organism: Lentilactobacillus buchneri NRRL B-30929 (Prokaryotes > Bacteria > Bacilli > Lentilactobacillus)
The steps and any description are KEGG's general ones. This genome's genes are matched to them by orthology.
Class: Metabolism > Glycan biosynthesis and metabolism

Peptidoglycan is a macromolecule made of long aminosugar strands cross-linked by short peptides. It forms the cell wall in bacteria surrounding the cytoplasmic membrane. The glycan strands are typically comprised of repeating N-acetylglucosamine (GlcNAc) and N-acetylmuramic acid (MurNAc) disaccharides. Each MurNAc is linked to a peptide of three to five amino acid residues. Disaccharide subunits are first assembled on the cytoplasmic side of the bacterial membrane on a polyisoprenoid anchor (lipid I and II). Polymerization of disaccharide subunits by transglycosylases and cross-linking of glycan strands by transpeptidases occur on the other side of the membrane. Bacterial cell wall biosynthesis inhibitors form a major class of antibiotics.

Reactions
- UDP-N-acetyl-alpha-D-glucosamine => UDP-N-acetyl-3-(1-carboxyvinyl)-D-glucosamine. Phosphoenolpyruvate + UDP-N-acetyl-alpha-D-glucosamine <=> UDP-N-acetyl-3-(1-carboxyvinyl)-D-glucosamine + Orthophosphate (R00660, EC 2.5.1.7). Catalysed by UDP-N-acetylglucosamine 1-carboxyvinyltransferase: Lbuc_0869, Lbuc_1584.
- UDP-N-acetyl-3-(1-carboxyvinyl)-D-glucosamine => UDP-N-acetylmuramate. UDP-N-acetylmuramate + NAD+ <=> UDP-N-acetyl-3-(1-carboxyvinyl)-D-glucosamine + NADH + H+ (R03191, EC 1.3.1.98). Catalysed by UDP-N-acetylmuramate dehydrogenase: Lbuc_1303.
- UDP-N-acetylmuramate => UDP-N-acetylmuramoyl-L-alanine. ATP + UDP-N-acetylmuramate + L-Alanine <=> ADP + Orthophosphate + UDP-N-acetylmuramoyl-L-alanine (R03193, EC 6.3.2.8). Catalysed by UDP-N-acetylmuramate--alanine ligase: Lbuc_1219.
- UDP-N-acetylmuramoyl-L-alanine => UDP-N-acetylmuramoyl-L-alanyl-D-glutamate. ATP + UDP-N-acetylmuramoyl-L-alanine + D-Glutamate <=> ADP + Orthophosphate + UDP-N-acetylmuramoyl-L-alanyl-D-glutamate (R02783, EC 6.3.2.9). Catalysed by UDP-N-acetylmuramoylalanine--D-glutamate ligase: Lbuc_0691.
- UDP-N-acetylmuramoyl-L-alanyl-gamma-D-glutamyl-L-lysine + D-Alanyl-D-alanine => UDPMurNAc(oyl-L-Ala-D-gamma-Glu-L-Lys-D-Ala-D-Ala). ATP + UDP-N-acetylmuramoyl-L-alanyl-gamma-D-glutamyl-L-lysine + D-Alanyl-D-alanine <=> ADP + Orthophosphate + UDPMurNAc(oyl-L-Ala-D-gamma-Glu-L-Lys-D-Ala-D-Ala) (R04573, EC 6.3.2.10). Catalysed by UDP-N-acetylmuramoyl-tripeptide--D-alanyl-D-alanine ligase: Lbuc_1578.
- UDPMurNAc(oyl-L-Ala-D-gamma-Glu-L-Lys-D-Ala-D-Ala) + di-trans,poly-cis-Undecaprenyl phosphate => MurAc(oyl-L-Ala-D-gamma-Glu-L-Lys-D-Ala-D-Ala)-diphospho-undecaprenol. UDPMurNAc(oyl-L-Ala-D-gamma-Glu-L-Lys-D-Ala-D-Ala) + di-trans,poly-cis-Undecaprenyl phosphate <=> UMP + MurAc(oyl-L-Ala-D-gamma-Glu-L-Lys-D-Ala-D-Ala)-diphospho-undecaprenol (R05629, EC 2.7.8.13). Catalysed by phospho-N-acetylmuramoyl-pentapeptide-transferase: Lbuc_0690.
- MurAc(oyl-L-Ala-D-gamma-Glu-L-Lys-D-Ala-D-Ala)-diphospho-undecaprenol => Undecaprenyl-diphospho-N-acetylmuramoyl-(N-acetylglucosamine)-L-alanyl-gamma-D-glutamyl-L-lysyl-D-alanyl-D-alanine. MurAc(oyl-L-Ala-D-gamma-Glu-L-Lys-D-Ala-D-Ala)-diphospho-undecaprenol + UDP-N-acetyl-alpha-D-glucosamine <=> Undecaprenyl-diphospho-N-acetylmuramoyl-(N-acetylglucosamine)-L-alanyl-gamma-D-glutamyl-L-lysyl-D-alanyl-D-alanine + UDP (R05662, EC 2.4.1.227). Catalysed by UDP-N-acetylglucosamine--N-acetylmuramyl-(pentapeptide) pyrophosphoryl-undecaprenol N-acetylglucosamine transferase: Lbuc_0692.
- Undecaprenyl-diphospho-N-acetylmuramoyl-(N-acetylglucosamine)-L-alanyl-gamma-D-glutamyl-L-lysyl-D-alanyl-D-alanine => Undecaprenyl-diphospho-N-acetylmuramoyl-(N-acetylglucosamine)-L-alanyl-D-isoglutaminyl-L-lysyl-D-alanyl-D-alanine. ATP + Undecaprenyl-diphospho-N-acetylmuramoyl-(N-acetylglucosamine)-L-alanyl-gamma-D-glutamyl-L-lysyl-D-alanyl-D-alanine + Ammonia <=> ADP + Orthophosphate + Undecaprenyl-diphospho-N-acetylmuramoyl-(N-acetylglucosamine)-L-alanyl-D-isoglutaminyl-L-lysyl-D-alanyl-D-alanine (R05030, EC 6.3.5.13). Catalysed by lipid II isoglutaminyl synthase (glutamine-hydrolysing): Lbuc_0852; lipid II isoglutaminyl synthase (glutamine-hydrolysing): Lbuc_0853.
- UDP-N-acetylmuramoyl-L-alanyl-D-glutamate => UDP-N-acetylmuramoyl-L-alanyl-gamma-D-glutamyl-meso-2,6-diaminopimelate. ATP + UDP-N-acetylmuramoyl-L-alanyl-D-glutamate + meso-2,6-Diaminoheptanedioate <=> ADP + Orthophosphate + UDP-N-acetylmuramoyl-L-alanyl-gamma-D-glutamyl-meso-2,6-diaminopimelate (R02788, EC 6.3.2.13). Catalysed by UDP-N-acetylmuramoyl-L-alanyl-D-glutamate--2,6-diaminopimelate ligase: Lbuc_1240.
- UDP-N-acetylmuramoyl-L-alanyl-gamma-D-glutamyl-meso-2,6-diaminopimelate + D-Alanyl-D-alanine => UDP-N-acetylmuramoyl-L-alanyl-D-glutamyl-6-carboxy-L-lysyl-D-alanyl-D-alanine. ATP + UDP-N-acetylmuramoyl-L-alanyl-gamma-D-glutamyl-meso-2,6-diaminopimelate + D-Alanyl-D-alanine <=> ADP + Orthophosphate + UDP-N-acetylmuramoyl-L-alanyl-D-glutamyl-6-carboxy-L-lysyl-D-alanyl-D-alanine (R04617, EC 6.3.2.10). Catalysed by UDP-N-acetylmuramoyl-tripeptide--D-alanyl-D-alanine ligase: Lbuc_1578.
- UDP-N-acetylmuramoyl-L-alanyl-D-glutamyl-6-carboxy-L-lysyl-D-alanyl-D-alanine + di-trans,poly-cis-Undecaprenyl phosphate => Undecaprenyl-diphospho-N-acetylmuramoyl-L-alanyl-D-glutamyl-meso-2,6-diaminopimeloyl-D-alanyl-D-alanine. UDP-N-acetylmuramoyl-L-alanyl-D-glutamyl-6-carboxy-L-lysyl-D-alanyl-D-alanine + di-trans,poly-cis-Undecaprenyl phosphate <=> UMP + Undecaprenyl-diphospho-N-acetylmuramoyl-L-alanyl-D-glutamyl-meso-2,6-diaminopimeloyl-D-alanyl-D-alanine (R05630, EC 2.7.8.13). Catalysed by phospho-N-acetylmuramoyl-pentapeptide-transferase: Lbuc_0690.
- Undecaprenyl-diphospho-N-acetylmuramoyl-L-alanyl-D-glutamyl-meso-2,6-diaminopimeloyl-D-alanyl-D-alanine => Undecaprenyl-diphospho-N-acetylmuramoyl-(N-acetylglucosamine)-L-alanyl-D-glutamyl-meso-2,6-diaminopimeloyl-D-alanyl-D-alanine. Undecaprenyl-diphospho-N-acetylmuramoyl-L-alanyl-D-glutamyl-meso-2,6-diaminopimeloyl-D-alanyl-D-alanine + UDP-N-acetyl-alpha-D-glucosamine <=> Undecaprenyl-diphospho-N-acetylmuramoyl-(N-acetylglucosamine)-L-alanyl-D-glutamyl-meso-2,6-diaminopimeloyl-D-alanyl-D-alanine + UDP (R05032, EC 2.4.1.227). Catalysed by UDP-N-acetylglucosamine--N-acetylmuramyl-(pentapeptide) pyrophosphoryl-undecaprenol N-acetylglucosamine transferase: Lbuc_0692.
- UDP-N-acetyl-3-(1-carboxyvinyl)-D-glucosamine => UDP-N-acetylmuramate. UDP-N-acetylmuramate + NADP+ <=> UDP-N-acetyl-3-(1-carboxyvinyl)-D-glucosamine + NADPH + H+ (R03192, EC 1.3.1.98). Catalysed by UDP-N-acetylmuramate dehydrogenase: Lbuc_1303.
- D-Alanine <=> D-Alanyl-D-alanine. ATP + 2 D-Alanine <=> ADP + Orthophosphate + D-Alanyl-D-alanine (R01150, EC 6.3.2.4). Catalysed by D-alanine-D-alanine ligase: Lbuc_0884.
- di-trans,poly-cis-Undecaprenol => di-trans,poly-cis-Undecaprenyl phosphate. ATP + di-trans,poly-cis-Undecaprenol <=> ADP + di-trans,poly-cis-Undecaprenyl phosphate (R05626, EC 2.7.1.66). Catalysed by undecaprenol kinase: Lbuc_1016.
- trans,trans-Farnesyl diphosphate => di-trans,poly-cis-Undecaprenyl diphosphate. trans,trans-Farnesyl diphosphate + 8 Isopentenyl diphosphate <=> di-trans,poly-cis-Undecaprenyl diphosphate + 8 Diphosphate (R06447, EC 2.5.1.31). Catalysed by undecaprenyl diphosphate synthase: Lbuc_0977.
- di-trans,poly-cis-Undecaprenyl diphosphate => di-trans,poly-cis-Undecaprenyl phosphate. di-trans,poly-cis-Undecaprenyl diphosphate + H2O <=> di-trans,poly-cis-Undecaprenyl phosphate + Orthophosphate (R05627, EC 3.6.1.27). Catalysed by undecaprenyl-diphosphatase: Lbuc_2311.

Other genes on the map
- Lbuc_1074: penicillin-binding protein, 1A family [K05366; EC 2.4.99.28, 3.4.16.4]
- Lbuc_1235: penicillin-binding protein, 1A family [K12555; EC 2.4.99.28, 3.4.16.4]
- Lbuc_0743: cell cycle protein [K03588; EC 2.4.99.28]
- Lbuc_0873: cell cycle protein [K05837; EC 2.4.99.28]
- Lbuc_0689: Peptidoglycan glycosyltransferase [K08724]
- Lbuc_1170: penicillin-binding protein transpeptidase [K21465]
- Lbuc_0439: Serine-type D-Ala-D-Ala carboxypeptidase [K07258; EC 3.4.16.4]
- Lbuc_0602: Serine-type D-Ala-D-Ala carboxypeptidase [K07258; EC 3.4.16.4]
- Lbuc_0642: Serine-type D-Ala-D-Ala carboxypeptidase [K07258; EC 3.4.16.4]
